Fatty Acid Metabolism in Lactobacillus intestinalis DSM 6629
Subsystem of EMBL GEMs Lactobacillus intestinalis DSM 6629, a genome-scale metabolic model of Lactobacillus intestinalis DSM 6629. It holds 4 reactions.
The model file names no subsystems; reactions are grouped by the subsystem or pathway that their identifiers have in BiGG, VMH, KEGG or MetaCyc, so a group may be only a fragment of its pathway.

1. Stearoyl CoA desaturase  n C180CoA   n C181CoA, EC 1.14.19.1
   H+ + Nicotinamide adenine dinucleotide phosphate - reduced + O2 + Stearoyl-CoA (n-C18:0CoA) → 2 H2O + Nicotinamide adenine dinucleotide phosphate + Octadecenoyl-CoA (n-C18:1CoA)  (cytosol)

2. FAO10
   ATP + 9 Coenzyme A + 7 Flavin adenine dinucleotide oxidized + 8 H2O + 8 Nicotinamide adenine dinucleotide + Octadecenoate (n-C18:1) → 9 Acetyl-CoA + AMP + 7 Flavin adenine dinucleotide reduced + 8 H+ + 8 Nicotinamide adenine dinucleotide - reduced + Diphosphate  (cytosol)

3. FAO11
   ATP + 8 Coenzyme A + 6 Flavin adenine dinucleotide oxidized + 7 H2O + Hexadecenoate (n-C16:1) + 7 Nicotinamide adenine dinucleotide → 8 Acetyl-CoA + AMP + 6 Flavin adenine dinucleotide reduced + 7 H+ + 7 Nicotinamide adenine dinucleotide - reduced + Diphosphate  (cytosol)

4. FAS200
   3 H+ + Malonyl-CoA + 2 Nicotinamide adenine dinucleotide phosphate - reduced + Octadecanoate (n-C18:0) → CO2 + Coenzyme A + H2O + 2 Nicotinamide adenine dinucleotide phosphate + Arachidic acid  (cytosol)